# DNA replication - Francisella orientalis LADL 07-285A
KEGG pathway fnl03030
Organism: Francisella orientalis LADL 07-285A (Prokaryotes > Bacteria > other Gammaproteobacteria > Francisella)
Derived from the reference map by orthology, which does not show that the pathway is active here.
Class: Genetic Information Processing > Replication and repair

[Genes]
M973_06060: DNA polymerase III subunit epsilon [K02342; EC 2.7.7.7]
M973_02910: DNA polymerase III subunit alpha [K02337; EC 2.7.7.7]
M973_01135: DNA polymerase III subunit gamma/tau [K02343; EC 2.7.7.7]
M973_03265: DNA polymerase III subunit delta' [K02341; EC 2.7.7.7]
M973_01180: DNA polymerase III subunit delta [K02340; EC 2.7.7.7]
M973_00380: DNA polymerase III subunit beta [K02338; EC 2.7.7.7]
M973_05795: DNA helicase [K02314; EC 5.6.2.3]
M973_05715: DNA primase [K02316; EC 2.7.7.101]
M973_00910: single-stranded DNA-binding protein [K03111]
rnhA (M973_04245): ribonuclease H [K03469; EC 3.1.26.4]
rnhB (M973_07440): ribonuclease HII [K03470; EC 3.1.26.4]
M973_09390: DNA polymerase I [K02335; EC 2.7.7.7]
